# Valine, leucine and isoleucine biosynthesis - Caulobacter sp. FWC26
KEGG pathway cauf00290
Organism: Caulobacter sp. FWC26 (Prokaryotes > Bacteria > Alphaproteobacteria > Caulobacter)
Derived from the reference map by orthology, which does not show that the pathway is active here.
Only part of this genome's gene assignments is listed here.
Class: Metabolism > Amino acid metabolism

Valine/isoleucine biosynthesis, pyruvate => valine / 2-oxobutanoate => isoleucine (module M00019, complete in this genome):
1) Pyruvate => (S)-2-Acetolactate. (S)-2-Acetolactate + CO2 <=> 2 Pyruvate (R00226, EC 2.2.1.6). Catalysed by acetolactate synthase I/II/III large subunit: CSW63_03675, CSW63_09850, CSW63_20540; acetolactate synthase I/III small subunit: ilvN (CSW63_09845).
2) (S)-2-Acetolactate <=> 3-Hydroxy-3-methyl-2-oxobutanoic acid (R05071, EC 1.1.1.86). Catalysed by ketol-acid reductoisomerase: ilvC (CSW63_09735).
3) 3-Hydroxy-3-methyl-2-oxobutanoic acid <=> (R)-2,3-Dihydroxy-3-methylbutanoate. (R)-2,3-Dihydroxy-3-methylbutanoate + NADP+ <=> 3-Hydroxy-3-methyl-2-oxobutanoic acid + NADPH + H+ (R04440, EC 1.1.1.86). Catalysed by ketol-acid reductoisomerase: ilvC.
* Alternative to steps 2-3: (S)-2-Acetolactate => (R)-2,3-Dihydroxy-3-methylbutanoate. (R)-2,3-Dihydroxy-3-methylbutanoate + NADP+ <=> (S)-2-Acetolactate + NADPH + H+ (R04439, EC 1.1.1.86). Catalysed by ketol-acid reductoisomerase: ilvC.
4) (R)-2,3-Dihydroxy-3-methylbutanoate => 3-Methyl-2-oxobutanoic acid. (R)-2,3-Dihydroxy-3-methylbutanoate <=> 3-Methyl-2-oxobutanoic acid + H2O (R04441, EC 4.2.1.9). Catalysed by dihydroxy-acid dehydratase: CSW63_06225.
5) 3-Methyl-2-oxobutanoic acid => L-Valine. L-Valine + 2-Oxoglutarate <=> 3-Methyl-2-oxobutanoic acid + L-Glutamate (R01214, EC 2.6.1.42). Catalysed by branched-chain amino acid aminotransferase: CSW63_06680, CSW63_06805.
6) New starting compound: 2-Oxobutanoate => (S)-2-Aceto-2-hydroxybutanoate. Pyruvate + 2-Oxobutanoate <=> (S)-2-Aceto-2-hydroxybutanoate + CO2 (R08648, EC 2.2.1.6). Catalysed by acetolactate synthase I/II/III large subunit: CSW63_03675, CSW63_09850, CSW63_20540; acetolactate synthase I/III small subunit: ilvN.
7) (S)-2-Aceto-2-hydroxybutanoate <=> (R)-3-Hydroxy-3-methyl-2-oxopentanoate (R05069, EC 1.1.1.86). Catalysed by ketol-acid reductoisomerase: ilvC.
8) (R)-3-Hydroxy-3-methyl-2-oxopentanoate <=> (R)-2,3-Dihydroxy-3-methylpentanoate. (R)-2,3-Dihydroxy-3-methylpentanoate + NADP+ <=> (R)-3-Hydroxy-3-methyl-2-oxopentanoate + NADPH + H+ (R05068, EC 1.1.1.86). Catalysed by ketol-acid reductoisomerase: ilvC.
9) (R)-2,3-Dihydroxy-3-methylpentanoate => (S)-3-Methyl-2-oxopentanoic acid. (R)-2,3-Dihydroxy-3-methylpentanoate <=> (S)-3-Methyl-2-oxopentanoic acid + H2O (R05070, EC 4.2.1.9). Catalysed by dihydroxy-acid dehydratase: CSW63_06225.
10) (S)-3-Methyl-2-oxopentanoic acid => L-Isoleucine. L-Isoleucine + 2-Oxoglutarate <=> (S)-3-Methyl-2-oxopentanoic acid + L-Glutamate (R02199, EC 2.6.1.42). Catalysed by branched-chain amino acid aminotransferase: CSW63_06680, CSW63_06805.

Leucine biosynthesis, 2-oxoisovalerate => 2-oxoisocaproate (module M00432, complete in this genome):
1) 3-Methyl-2-oxobutanoic acid + Acetyl-CoA => alpha-Isopropylmalate. alpha-Isopropylmalate + CoA <=> Acetyl-CoA + 3-Methyl-2-oxobutanoic acid + H2O (R01213, EC 2.3.3.13). Catalysed by 2-isopropylmalate synthase: CSW63_10590.
2) alpha-Isopropylmalate <=> (2R,3S)-3-Isopropylmalate. alpha-Isopropylmalate <=> 2-Isopropylmaleate + H2O (R03968, EC 4.2.1.33). Catalysed by 3-isopropylmalate/(R)-2-methylmalate dehydratase large subunit: leuC (CSW63_21580); 3-isopropylmalate/(R)-2-methylmalate dehydratase small subunit: leuD (CSW63_21585). Then: (2R,3S)-3-Isopropylmalate <=> 2-Isopropylmaleate + H2O (R04001, EC 4.2.1.33). Catalysed by 3-isopropylmalate/(R)-2-methylmalate dehydratase large subunit: leuC; 3-isopropylmalate/(R)-2-methylmalate dehydratase small subunit: leuD.
3) (2R,3S)-3-Isopropylmalate => 4-Methyl-2-oxopentanoate. (2R,3S)-3-Isopropylmalate + NAD+ <=> (2S)-2-Isopropyl-3-oxosuccinate + NADH + H+ (R04426, EC 1.1.1.85). Catalysed by 3-isopropylmalate dehydrogenase: leuB (CSW63_21595). Then: 4-Methyl-2-oxopentanoate + CO2 <=> (2S)-2-Isopropyl-3-oxosuccinate (R01652). Non-enzymatic.

Isoleucine biosynthesis, pyruvate => 2-oxobutanoate (module M00535, partly present):
1) Pyruvate => (R)-2-Methylmalate. Reaction R07399.
2) (R)-2-Methylmalate => 2-Methylmaleate. (R)-2-Methylmalate <=> 2-Methylmaleate + H2O (R03896, EC 4.2.1.35). Catalysed by 3-isopropylmalate/(R)-2-methylmalate dehydratase large subunit: leuC; 3-isopropylmalate/(R)-2-methylmalate dehydratase small subunit: leuD.
3) 2-Methylmaleate => D-erythro-3-Methylmalate. 2-Methylmaleate + H2O <=> D-erythro-3-Methylmalate (R03898, EC 4.2.1.35). Catalysed by 3-isopropylmalate/(R)-2-methylmalate dehydratase large subunit: leuC; 3-isopropylmalate/(R)-2-methylmalate dehydratase small subunit: leuD.
4) D-erythro-3-Methylmalate => 2-Oxobutanoate. 2-Oxobutanoate + CO2 + NADH + H+ <=> D-erythro-3-Methylmalate + NAD+ (R00994, EC 1.1.1.85). Catalysed by 3-isopropylmalate dehydrogenase: leuB.

Further reactions:
* L-Threonine => 2-Oxobutanoate. L-Threonine <=> 2-Oxobutanoate + Ammonia (R00996, EC 4.3.1.19). Catalysed by threonine dehydratase: CSW63_02200, CSW63_06000, CSW63_22540.
* 3-Methyl-2-oxobutanoic acid => L-Valine. L-Valine + H2O + NAD+ <=> 3-Methyl-2-oxobutanoic acid + Ammonia + NADH + H+ (R01434, EC 1.4.1.9). Catalysed by leucine dehydrogenase: CSW63_09975.
* (S)-3-Methyl-2-oxopentanoic acid => L-Isoleucine. L-Isoleucine + NAD+ + H2O <=> (S)-3-Methyl-2-oxopentanoic acid + Ammonia + NADH + H+ (R02196, EC 1.4.1.9). Catalysed by leucine dehydrogenase: CSW63_09975.
* L-Leucine <=> 4-Methyl-2-oxopentanoate. L-Leucine + H2O + NAD+ <=> 4-Methyl-2-oxopentanoate + Ammonia + NADH + H+ (R01088, EC 1.4.1.9). Catalysed by leucine dehydrogenase: CSW63_09975.
* L-Leucine <=> 4-Methyl-2-oxopentanoate. L-Leucine + 2-Oxoglutarate <=> 4-Methyl-2-oxopentanoate + L-Glutamate (R01090, EC 2.6.1.42). Catalysed by branched-chain amino acid aminotransferase: CSW63_06680, CSW63_06805.

Modules complete in this genome:
* Valine/isoleucine biosynthesis, pyruvate => valine / 2-oxobutanoate => isoleucine (M00019)
* Isoleucine biosynthesis, threonine => 2-oxobutanoate => isoleucine (M00570)
* Leucine biosynthesis, 2-oxoisovalerate => 2-oxoisocaproate (M00432)
